Path2Models BMID000000141474: Polyketide sugar unit biosynthesis
Organism: Roseobacter denitrificans (strain ATCC 33942 / OCh 114)
4 reactions and 8 genes.
The model assigns no subsystems; reactions are grouped by the KEGG pathway of their KEGG reaction, so a group may be only a fragment of its pathway. Arrows are two-way because the pipeline did not curate directions.

reaction | equation | compartment | EC | gene rule | PMID
MNXR19172_i: dTDP-6-deoxy-L-talose:NADP+ 4-oxidoreductase | H(+) + dTDP-4-dehydro-6-deoxy-L-mannose(2-) + NADPH ⇌ NADP(+) + dTDP-6-deoxy-beta-L-mannose | intracellular | 1.1.1.133, 1.1.1.134 | RD1_B0018 or MetaCyc_GJIZ_4131_MONOMER | -
MNXR20325_i: dTDP-4-dehydro-6-deoxy-D-glucose 3,5-epimerase | dTDP-4-dehydro-6-deoxy-L-mannose(2-) ⇌ dTDP-4-dehydro-6-deoxy-alpha-D-glucose | intracellular | 5.1.3.13 | RD1_B0020 or MetaCyc_GJIZ_4133_MONOMER | -
MNXR5009_i: dTDPglucose 4,6-hydro-lyase | H2O + dTDP-4-dehydro-6-deoxy-alpha-D-glucose ⇌ dTDP-alpha-D-glucose | intracellular | 4.2.1.46 | RD1_B0019 or MetaCyc_GJIZ_4132_MONOMER | -
MNXR31449_i: dTTP:alpha-D-glucose-1-phosphate thymidylyltransferase | H(+) + diphosphate(3-) + dTDP-alpha-D-glucose ⇌ H(+) + dTTP(3-) + alpha-D-glucose 1-phosphate(2-) | intracellular | 2.7.7.24, 2.7.7.33 | RD1_B0017 or MetaCyc_GJIZ_4130_MONOMER | -

Genes: RD1_B0018, MetaCyc_GJIZ_4131_MONOMER, RD1_B0020, MetaCyc_GJIZ_4133_MONOMER, RD1_B0019, MetaCyc_GJIZ_4132_MONOMER, RD1_B0017, MetaCyc_GJIZ_4130_MONOMER